One subsystem of SRR9206106.asm1 (Gibbons-Lab/2021_microbiome_course_data), a genome-scale metabolic model of an organism or community that the file does not name: 6 reactions and 6 genes.
The model file names no subsystems; reactions are grouped by the subsystem or pathway that their identifiers have in BiGG, VMH, KEGG or MetaCyc, so a group may be only a fragment of its pathway.

1. Se-Adenosylselenohomocysteine hydrolase, EC 3.3.1.1
   H2O + Se-Adenosylselenohomocysteine -> Adenosine + Selenohomocysteine  (cytosol)
   Genes: k141_40_123

2. Se-Adenosylselenohomocysteine hydrolase, EC 3.3.1.1
   H2O + Se-Adenosylselenohomocysteine <-> Adenosine + Selenohomocysteine  (cytosol)
   Genes: k141_40_123

3. Selenate adenylyltransferase, EC 2.7.7.4
   ATP + H+ + Selenate -> Adenylylselenate + Diphosphate  (cytosol)
   Genes: k141_106_126 or (k141_106_127 and k141_106_128)

4. Adenylyl-selenate kinase, EC 2.7.1.25
   Adenylylselenate + ATP -> 3'-Phosphoadenylylselenate + ADP + H+  (cytosol)
   Genes: k141_106_126 or (k141_106_127 and k141_106_128)

5. O3-Acetyl-L-serine acetate-lyase (adding hydrogen sulfide), cytosol, EC 2.5.1.47
   O-Acetyl-L-serine + Selenide -> Acetate + Selenocysteine  (cytosol)
   Genes: k141_44_39

6. Selenocysteine lyase (nadph)
   Nicotinamide adenine dinucleotide phosphate - reduced + Selenocysteine -> L-Alanine + Nicotinamide adenine dinucleotide phosphate + Selenide  (cytosol)
   Genes: k141_28_31

Genes: k141_44_39, k141_106_126, k141_106_127, k141_106_128, k141_40_123, k141_28_31

Subsystem: Selenoamino acid metabolism